Pathway: Metabolic pathways - Porphyromonas gingivalis TDC60 (part 4 of 5)
KEGG pathway pgt01100
Organism: Porphyromonas gingivalis TDC60 (Prokaryotes > Bacteria > Bacteroidota > Porphyromonas)
Derived from the reference map by orthology, which does not show that the pathway is active here.

Further reactions:
* CDP <=> dCDP. dCDP + Thioredoxin disulfide + H2O <=> Thioredoxin + CDP (R02024, EC 1.17.4.1). Catalysed by ribonucleoside-diphosphate reductase alpha chain: nrd.
* UDP <=> dUDP. dUDP + Thioredoxin disulfide + H2O <=> Thioredoxin + UDP (R02018, EC 1.17.4.1). Catalysed by ribonucleoside-diphosphate reductase alpha chain: nrd.
* L-Leucine <=> 4-Methyl-2-oxopentanoate. L-Leucine + 2-Oxoglutarate <=> 4-Methyl-2-oxopentanoate + L-Glutamate (R01090, EC 2.6.1.42). Catalysed by branched-chain amino acid aminotransferase: ilvE.
* Anthraniloyl-CoA <=> 2-Methylquinolin-4-ol. Anthraniloyl-CoA + 2 Malonyl-CoA <=> 2-Methylquinolin-4-ol + 3 CO2 + 3 CoA (R12049, EC 2.3.1.-). Catalysed by acyl carrier protein: acpP (PGTDC60_1371).
* IMP <=> Inosine. IMP + H2O <=> Inosine + Orthophosphate (R01126, EC 3.1.3.5). Catalysed by 5'/3'-nucleotidase: surE.
* AMP <=> Adenosine. AMP + H2O <=> Adenosine + Orthophosphate (R00183, EC 3.1.3.5). Catalysed by 5'/3'-nucleotidase: surE.
* Inosine <=> Hypoxanthine. Inosine + Orthophosphate <=> Hypoxanthine + alpha-D-Ribose 1-phosphate (R01863, EC 2.4.2.1). Catalysed by purine-nucleoside phosphorylase: PGTDC60_1684.
* (Gal)1 (GlcNAc)2 (S)1 <=> (Gal)1 (GlcNAc)1 (S)1. G13074 + H2O <=> G01391 + N-Acetyl-D-glucosamine (R07809, EC 3.2.1.52). Catalysed by hexosaminidase: nahA (PGTDC60_0040).
* (Gal)1 (GlcNAc)2 (S)2 <=> (Gal)1 (GlcNAc)1 (S)1. G13073 + H2O <=> G01391 + N-Acetyl-D-glucosamine 6-sulfate (R07810, EC 3.2.1.52). Catalysed by hexosaminidase: nahA.
* 7,8-Dihydroneopterin 3'-triphosphate <=> 6-Pyruvoyltetrahydropterin. 7,8-Dihydroneopterin 3'-triphosphate <=> 6-Pyruvoyltetrahydropterin + Triphosphate (R04286, EC 4.2.3.12). Catalysed by 6-pyruvoyltetrahydropterin/6-carboxytetrahydropterin synthase: PGTDC60_0978.
* L-Serine <=> O-Acetyl-L-serine. L-Serine + Acetyl-CoA <=> O-Acetyl-L-serine + CoA (R00586, EC 2.3.1.30). Catalysed by serine O-acetyltransferase: PGTDC60_0393.
* dUTP <=> dUMP. dUTP + H2O <=> dUMP + Diphosphate (R02100, EC 3.6.1.23). Catalysed by dUTP diphosphatase: dut (PGTDC60_0875).
* dUMP <=> dTMP. dUMP + 5,10-Methylenetetrahydrofolate <=> Dihydrofolate + dTMP (R02101, EC 2.1.1.45). Catalysed by thymidylate synthase: thyA (PGTDC60_2223).
* UDP-N-acetyl-alpha-D-glucosamine <=> UDP-N-acetyl-3-(1-carboxyvinyl)-D-glucosamine. Phosphoenolpyruvate + UDP-N-acetyl-alpha-D-glucosamine <=> UDP-N-acetyl-3-(1-carboxyvinyl)-D-glucosamine + Orthophosphate (R00660, EC 2.5.1.7). Catalysed by UDP-N-acetylglucosamine 1-carboxyvinyltransferase: murA (PGTDC60_2102).
* UDP-N-acetyl-3-(1-carboxyvinyl)-D-glucosamine <=> UDP-N-acetylmuramate. UDP-N-acetylmuramate + NAD+ <=> UDP-N-acetyl-3-(1-carboxyvinyl)-D-glucosamine + NADH + H+ (R03191, EC 1.3.1.98). Catalysed by UDP-N-acetylmuramate dehydrogenase: murB (PGTDC60_2130).
* UDP-N-acetyl-3-(1-carboxyvinyl)-D-glucosamine <=> UDP-N-acetylmuramate. UDP-N-acetylmuramate + NADP+ <=> UDP-N-acetyl-3-(1-carboxyvinyl)-D-glucosamine + NADPH + H+ (R03192, EC 1.3.1.98). Catalysed by UDP-N-acetylmuramate dehydrogenase: murB.
* Chorismate <=> Anthranilate. Chorismate + Ammonia <=> Anthranilate + Pyruvate + H2O (R00985, EC 4.1.3.27). Catalysed by anthranilate synthase component II: trpG (PGTDC60_1836).
* Chorismate <=> Anthranilate. Chorismate + L-Glutamine <=> Anthranilate + Pyruvate + L-Glutamate (R00986, EC 4.1.3.27). Catalysed by anthranilate synthase component II: trpG.
* (2R)-O-Phospho-3-sulfolactate <=> (2R)-3-Sulfolactate. (2R)-O-Phospho-3-sulfolactate + H2O <=> (2R)-3-Sulfolactate + Orthophosphate (R05789, EC 3.1.3.71). Catalysed by 2-phosphosulfolactate phosphatase: PGTDC60_0013.
* (2R)-3-Sulfolactate <=> 3-Sulfopyruvate. (2R)-3-Sulfolactate + NAD+ <=> 3-Sulfopyruvate + NADH + H+ (R07136, EC 1.1.1.37). Catalysed by malate dehydrogenase: mdh.
* Propanoyl-CoA <=> Propenoyl-CoA. Electron-transferring flavoprotein + Propanoyl-CoA <=> Reduced electron-transferring flavoprotein + Propenoyl-CoA (R04432, EC 1.3.8.1). Catalysed by butyryl-CoA dehydrogenase: acdA.
* Palmitoyl-CoA <=> 3-Dehydrosphinganine. Palmitoyl-CoA + L-Serine <=> 3-Dehydrosphinganine + CoA + CO2 (R01281, EC 2.3.1.50). Catalysed by serine palmitoyltransferase: bioF-3 (PGTDC60_1355).
* L-Serine <=> Pyruvate. L-Serine <=> Pyruvate + Ammonia (R00220, EC 4.3.1.17). Catalysed by L-serine dehydratase: sda (PGTDC60_0362).
* 8-Amino-7-(carboxyamino)nonanoate <=> Dethiobiotin. 8-Amino-7-(carboxyamino)nonanoate + ATP <=> Dethiobiotin + ADP + Orthophosphate (R12934, EC 6.3.3.3). Catalysed by dethiobiotin synthetase: bioD.
* Decaprenol phosphate + UDP-N-acetyl-D-glucosamine <=> GlcNAc-pyrophosphoryldecaprenol. UDP-N-acetyl-D-glucosamine + Decaprenol phosphate <=> UMP + GlcNAc-pyrophosphoryldecaprenol (R12075, EC 2.7.8.35). Catalysed by UDP-GlcNAc:undecaprenyl-phosphate/decaprenyl-phosphate GlcNAc-1-phosphate transferase: PGTDC60_0386.
* L-Arginine <=> Agmatine. L-Arginine <=> Agmatine + CO2 (R00566, EC 4.1.1.19). Catalysed by arginine decarboxylase: PGTDC60_0831.
* 1-Acyl-sn-glycerol 3-phosphate <=> Phosphatidate. Phosphatidate + CoA <=> 1-Acyl-sn-glycerol 3-phosphate + Acyl-CoA (R02241, EC 2.3.1.51). Catalysed by 1-acyl-sn-glycerol-3-phosphate acyltransferase: PGTDC60_1221.
* L-Ornithine <=> L-Glutamate 5-semialdehyde. L-Ornithine + 2-Oxoglutarate <=> L-Glutamate 5-semialdehyde + L-Glutamate (R00667, EC 2.6.1.13). Catalysed by ornithine--oxo-acid transaminase: PGTDC60_2206.
* UDP-N-acetyl-D-galactosamine <=> UDP-N-acetyl-D-galactosaminuronic acid. UDP-N-acetyl-D-galactosamine + 2 NAD+ + H2O <=> UDP-N-acetyl-D-galactosaminuronic acid + 2 NADH + 2 H+ (R06894, EC 1.1.1.-). Catalysed by UDP-N-acetyl-D-glucosamine/UDP-N-acetyl-D-galactosamine dehydrogenase: PGTDC60_2201.
* Chorismate <=> Prephenate (R01715, EC 5.4.99.5). Catalysed by chorismate mutase: PGTDC60_0813.
* alpha-D-Glucose 6-phosphate <=> D-Glucose 1-phosphate. D-Glucose 1-phosphate <=> alpha-D-Glucose 6-phosphate (R00959, EC 5.4.2.2). Catalysed by phosphoglucomutase: PGTDC60_0283.
* L-Glutamate 5-semialdehyde <=> L-Glutamate. L-Glutamate 5-semialdehyde + NADP+ + H2O <=> L-Glutamate + NADPH + H+ (R13148, EC 1.2.1.88). Catalysed by 1-pyrroline-5-carboxylate dehydrogenase: pruA (PGTDC60_2208).
* Nitrite <=> Ammonia. Ammonia + 2 H2O + 6 Ferricytochrome c <=> Nitrite + 6 Ferrocytochrome c + 6 H+ (R05712, EC 1.7.2.2). Catalysed by nitrite reductase (cytochrome c-552): nrfA (PGTDC60_0072); cytochrome c nitrite reductase small subunit: nrfH (PGTDC60_0071).
* Hexadecanoic acid <=> Palmitoyl-CoA. ATP + Hexadecanoic acid + CoA <=> AMP + Palmitoyl-CoA + Diphosphate (R01280, EC 6.2.1.3). Catalysed by long-chain-fatty-acid---CoA ligase: PGTDC60_0064, PGTDC60_1067.
* D-Ribose 5-phosphate <=> 5-Phospho-alpha-D-ribose 1-diphosphate. ATP + D-Ribose 5-phosphate <=> AMP + 5-Phospho-alpha-D-ribose 1-diphosphate (R01049, EC 2.7.6.1). Catalysed by ribose-phosphate pyrophosphokinase: prsA (PGTDC60_1322).
* 2-Oxoadipate <=> Glutaryl-CoA. 2-Oxoadipate + CoA + NAD+ <=> Glutaryl-CoA + CO2 + NADH + H+ (R01933, EC 1.2.1.-). Catalysed by dihydrolipoyl dehydrogenase: pdhD.
* Malonyl-[acyl-carrier protein] + Hexadecanoyl-[acp] <=> 3-Oxostearoyl-[acp]. Hexadecanoyl-[acp] + Malonyl-[acyl-carrier protein] <=> 3-Oxostearoyl-[acp] + Acyl-carrier protein + CO2 (R07762, EC 2.3.1.179). Catalysed by 3-oxoacyl-[acyl-carrier-protein] synthase II: fabF.
* 3-Oxostearoyl-[acp] <=> (3R)-3-Hydroxyoctadecanoyl-[acyl-carrier protein]. 3-Oxostearoyl-[acp] + NADPH + H+ <=> (3R)-3-Hydroxyoctadecanoyl-[acyl-carrier protein] + NADP+ (R07763, EC 1.1.1.100). Catalysed by 3-oxoacyl-[acyl-carrier protein] reductase: fabG.
* (2E)-Octadecenoyl-[acp] <=> Octadecanoyl-[acyl-carrier protein]. (2E)-Octadecenoyl-[acp] + NADH + H+ <=> Octadecanoyl-[acyl-carrier protein] + NAD+ (R07765, EC 1.3.1.9). Catalysed by enoyl-[acyl-carrier protein] reductase II: fabK.
* Butanoyl-CoA <=> Acetoacetyl-CoA. Butanoyl-CoA + Acetoacetate <=> Butanoic acid + Acetoacetyl-CoA (R01365, EC 2.8.3.9). Catalysed by acetate CoA/acetoacetate CoA-transferase alpha subunit: ctfA (PGTDC60_1142); acetate CoA/acetoacetate CoA-transferase beta subunit: PGTDC60_1133.
* Acetoacetyl-CoA <=> Acetoacetate. Acetoacetyl-CoA + Acetate <=> Acetoacetate + Acetyl-CoA (R01359, EC 2.8.3.8). Catalysed by acetate CoA/acetoacetate CoA-transferase alpha subunit: ctfA; acetate CoA/acetoacetate CoA-transferase beta subunit: PGTDC60_1133.
* Acetoacetyl-CoA <=> (S)-3-Hydroxybutanoyl-CoA. (S)-3-Hydroxybutanoyl-CoA + NADP+ <=> Acetoacetyl-CoA + NADPH + H+ (R01976, EC 1.1.1.157). Catalysed by 3-hydroxybutyryl-CoA dehydrogenase: PGTDC60_1128.
* Poly-beta-hydroxybutyrate <=> (R)-3-((R)-3-Hydroxybutanoyloxy)butanoate. Poly-beta-hydroxybutyrate + H2O <=> Poly[(R)-3-hydroxybutanoate]x + (R)-3-((R)-3-Hydroxybutanoyloxy)butanoate (R05118, EC 3.1.1.75). Catalysed by poly(3-hydroxybutyrate) depolymerase: PGTDC60_2226.
* Propanoyl-CoA <=> Propanoyl phosphate. Propanoyl-CoA + Orthophosphate <=> Propanoyl phosphate + CoA (R00921, EC 2.3.1.8). Catalysed by phosphate acetyltransferase: pta.
* Fumarate <=> L-Aspartate. L-Aspartate <=> Fumarate + Ammonia (R00490, EC 4.3.1.1). Catalysed by aspartate ammonia-lyase: aspA (PGTDC60_0561).
* L-Glutamate <=> L-Glutamine. L-Glutamine + H2O <=> L-Glutamate + Ammonia (R00256, EC 6.3.5.5). Catalysed by carbamoyl-phosphate synthase large subunit: carB; carbamoyl-phosphate synthase small subunit: carA.
* 2-Oxoglutaramate <=> 2-Oxoglutarate. 2-Oxoglutaramate + H2O <=> 2-Oxoglutarate + Ammonia (R00269, EC 3.5.1.3). Catalysed by omega-amidase: PGTDC60_2117.
* L-Glutamate <=> D-Glutamate (R00260, EC 5.1.1.3). Catalysed by glutamate racemase: murI (PGTDC60_1828).
* 2-Oxoglutarate <=> L-Glutamate. 2 L-Glutamate + NADP+ <=> L-Glutamine + 2-Oxoglutarate + NADPH + H+ (R00114, EC 1.4.1.13). Catalysed by glutamate synthase (NADPH) small chain: gltD.
* L-Glutamate <=> (S)-1-Pyrroline-5-carboxylate. (S)-1-Pyrroline-5-carboxylate + NAD+ + 2 H2O <=> L-Glutamate + NADH + H+ (R00707, EC 1.2.1.88). Catalysed by 1-pyrroline-5-carboxylate dehydrogenase: pruA.
* L-erythro-4-Hydroxyglutamate <=> L-1-Pyrroline-3-hydroxy-5-carboxylate. L-1-Pyrroline-3-hydroxy-5-carboxylate + NAD+ + 2 H2O <=> L-erythro-4-Hydroxyglutamate + NADH + H+ (R04444, EC 1.2.1.88). Catalysed by 1-pyrroline-5-carboxylate dehydrogenase: pruA.
* L-erythro-4-Hydroxyglutamate <=> L-1-Pyrroline-3-hydroxy-5-carboxylate. L-1-Pyrroline-3-hydroxy-5-carboxylate + NADP+ + 2 H2O <=> L-erythro-4-Hydroxyglutamate + NADPH + H+ (R04445, EC 1.2.1.88). Catalysed by 1-pyrroline-5-carboxylate dehydrogenase: pruA.
* L-erythro-4-Hydroxyglutamate <=> L-4-Hydroxyglutamate semialdehyde. L-erythro-4-Hydroxyglutamate + NADH + H+ <=> L-4-Hydroxyglutamate semialdehyde + NAD+ + H2O (R05051, EC 1.2.1.88). Catalysed by 1-pyrroline-5-carboxylate dehydrogenase: pruA.
* Glycine <=> L-2-Amino-3-oxobutanoic acid. Acetyl-CoA + Glycine <=> CoA + L-2-Amino-3-oxobutanoic acid (R00371, EC 2.3.1.29). Catalysed by glycine C-acetyltransferase: kbl (PGTDC60_1597).
* Glycine <=> L-Threonine. L-Threonine <=> Glycine + Acetaldehyde (R00751, EC 4.1.2.48). Catalysed by threonine aldolase: PGTDC60_1591.
* Ammonia <=> Hydroxylamine. Ammonia + NAD+ + H2O <=> Hydroxylamine + NADH + H+ (R00143, EC 1.7.99.1). Catalysed by hydroxylamine reductase: PGTDC60_0821.
* Acetate <=> Acetyl-CoA. ATP + Acetate + CoA <=> ADP + Acetyl-CoA + Orthophosphate (R00229, EC 6.2.1.13). Catalysed by acetate---CoA ligase (ADP-forming): PGTDC60_2145.
* D-Alanine <=> D-Alanyl-D-alanine. ATP + 2 D-Alanine <=> ADP + Orthophosphate + D-Alanyl-D-alanine (R01150, EC 6.3.2.4). Catalysed by D-alanine-D-alanine ligase: ddl (PGTDC60_1850).
* Methylglyoxal <=> Hydroxyacetone. Methylglyoxal + NADPH + H+ <=> Hydroxyacetone + NADP+ (R02528, EC 1.1.1.-). Catalysed by NADP-dependent alcohol dehydrogenase: PGTDC60_1062.
* Oxaloacetate <=> L-Aspartate. L-Aspartate + H2O + Oxygen <=> Oxaloacetate + Ammonia + Hydrogen peroxide (R00357, EC 1.4.3.16). Catalysed by L-aspartate oxidase: nadB.
* Oxaloacetate <=> Pyruvate. Oxaloacetate + 2 Sodium cation <=> Pyruvate + CO2 + 2 Sodium cation (R12212, EC 7.2.4.2). Catalysed by carboxybiotin decarboxylase: mmdB (PGTDC60_0691).
* L-Threonine O-3-phosphate <=> D-1-Aminopropan-2-ol O-phosphate. L-Threonine O-3-phosphate <=> D-1-Aminopropan-2-ol O-phosphate + CO2 (R06530, EC 4.1.1.81). Catalysed by threonine-phosphate decarboxylase: PGTDC60_0012, PGTDC60_1055.
* Glyoxylate <=> Glycolate. Glycolate + NAD+ <=> Glyoxylate + NADH + H+ (R00717, EC 1.1.1.29). Catalysed by glycerate dehydrogenase: hprA.
* 2-Oxoglutarate <=> Succinyl-CoA. 2-Oxoglutarate + CoA + NAD+ <=> Succinyl-CoA + CO2 + NADH + H+ (R08549, EC 1.2.1.105). Catalysed by dihydrolipoyl dehydrogenase: pdhD.
* 5'-Methylthioadenosine <=> 5'-S-Methyl-5'-thioinosine. 5'-Methylthioadenosine + H2O <=> 5'-S-Methyl-5'-thioinosine + Ammonia (R09660, EC 3.5.4.31). Catalysed by 5-methylthioadenosine/S-adenosylhomocysteine deaminase: PGTDC60_1050, PGTDC60_1685.
* 4-Hydroxybutanoic acid <=> Succinate semialdehyde. 4-Hydroxybutanoic acid + NAD+ <=> Succinate semialdehyde + NADH + H+ (R01644, EC 1.1.1.61). Catalysed by 4-hydroxybutyrate dehydrogenase: 4hbD (PGTDC60_1814).
* 4-Hydroxybutanoic acid <=> 4-Hydroxybutyryl-CoA. 4-Hydroxybutanoic acid + Acetyl-CoA <=> 4-Hydroxybutyryl-CoA + Acetate (R05336, EC 2.8.3.-). Catalysed by 4-hydroxybutyrate CoA-transferase: abfT-1 (PGTDC60_1815).
* 2-Methylpropanoyl-CoA <=> 2-Methylprop-2-enoyl-CoA. 2-Methylpropanoyl-CoA + Acceptor <=> 2-Methylprop-2-enoyl-CoA + Reduced acceptor (R02661, EC 1.3.8.1). Catalysed by butyryl-CoA dehydrogenase: acdA.
* D-Fructose 6-phosphate <=> D-Fructose 1,6-bisphosphate. Diphosphate + D-Fructose 6-phosphate <=> Orthophosphate + D-Fructose 1,6-bisphosphate (R00764, EC 2.7.1.90). Catalysed by diphosphate-dependent phosphofructokinase: pfk (PGTDC60_0439).
* GTP <=> Guanosine 3'-diphosphate 5'-triphosphate. ATP + GTP <=> AMP + Guanosine 3'-diphosphate 5'-triphosphate (R00429, EC 2.7.6.5). Catalysed by GTP diphosphokinase / guanosine-3',5'-bis(diphosphate) 3'-diphosphatase: spoT (PGTDC60_0083), PGTDC60_0650.
* Guanosine 3'-diphosphate 5'-triphosphate <=> Guanosine 3',5'-bis(diphosphate). Guanosine 3'-diphosphate 5'-triphosphate + H2O <=> Guanosine 3',5'-bis(diphosphate) + Orthophosphate (R03409, EC 3.6.1.11, 3.6.1.40). Catalysed by exopolyphosphatase / guanosine-5'-triphosphate,3'-diphosphate pyrophosphatase: PGTDC60_0562.
* Guanosine 3',5'-bis(diphosphate) <=> GDP. Guanosine 3',5'-bis(diphosphate) + H2O <=> GDP + Diphosphate (R00336, EC 3.1.7.2). Catalysed by GTP diphosphokinase / guanosine-3',5'-bis(diphosphate) 3'-diphosphatase: spoT, PGTDC60_0650.
* Guanine <=> GMP. GMP + Diphosphate <=> Guanine + 5-Phospho-alpha-D-ribose 1-diphosphate (R01229, EC 2.4.2.22, 2.4.2.8). Catalysed by hypoxanthine phosphoribosyltransferase: hpt (PGTDC60_1907); xanthine phosphoribosyltransferase: xpt (PGTDC60_1276).
* Xanthine <=> Xanthosine 5'-phosphate. Xanthosine 5'-phosphate + Diphosphate <=> Xanthine + 5-Phospho-alpha-D-ribose 1-diphosphate (R02142, EC 2.4.2.22, 2.4.2.8). Catalysed by hypoxanthine phosphoribosyltransferase: hpt; xanthine phosphoribosyltransferase: xpt.
* Xanthosine 5'-phosphate <=> Xanthosine. Xanthosine 5'-phosphate + H2O <=> Xanthosine + Orthophosphate (R02719, EC 3.1.3.5). Catalysed by 5'/3'-nucleotidase: surE.
* Xanthosine <=> Xanthine. Xanthosine + Orthophosphate <=> Xanthine + alpha-D-Ribose 1-phosphate (R02297, EC 2.4.2.1). Catalysed by purine-nucleoside phosphorylase: PGTDC60_1684.
* dGTP <=> dGMP. dGTP + H2O <=> dGMP + Diphosphate (R01855, EC 3.6.1.-). Catalysed by XTP/dITP diphosphohydrolase: PGTDC60_0698, PGTDC60_1046.
* dGTP <=> Deoxyguanosine. dGTP + H2O <=> Deoxyguanosine + Triphosphate (R01856, EC 3.1.5.1). Catalysed by dGTPase: dgt (PGTDC60_0276).
* Deoxyguanosine <=> dGMP. dGMP + H2O <=> Deoxyguanosine + Orthophosphate (R01968, EC 3.1.3.5). Catalysed by 5'/3'-nucleotidase: surE.
* Deoxyguanosine <=> Guanine. Deoxyguanosine + Orthophosphate <=> Guanine + 2-Deoxy-D-ribose 1-phosphate (R01969, EC 2.4.2.1). Catalysed by purine-nucleoside phosphorylase: PGTDC60_1684.
* GTP <=> dGTP. GTP + Formate <=> dGTP + CO2 + H2O (R11633, EC 1.1.98.6). Catalysed by ribonucleoside-triphosphate reductase (formate): PGTDC60_1231.
* Dihydrofolate <=> Folate. Dihydrofolate + NAD+ <=> Folate + NADH + H+ (R02235, EC 1.5.1.3). Catalysed by dihydrofolate reductase: folA.
* Folate <=> Tetrahydrofolate. Tetrahydrofolate + 2 NAD+ <=> Folate + 2 NADH + 2 H+ (R00937, EC 1.5.1.3). Catalysed by dihydrofolate reductase: folA.
* Tetrahydrofolate <=> Folinic acid. Folinic acid + L-Glutamate <=> Tetrahydrofolate + N-Formyl-L-glutamate (R03189, EC 2.1.2.5). Catalysed by glutamate formiminotransferase / 5-formyltetrahydrofolate cyclo-ligase: PGTDC60_1448.
* Folinic acid <=> 5,10-Methenyltetrahydrofolate. ATP + Folinic acid + H+ <=> ADP + Orthophosphate + 5,10-Methenyltetrahydrofolate (R02301, EC 6.3.3.2). Catalysed by glutamate formiminotransferase / 5-formyltetrahydrofolate cyclo-ligase: PGTDC60_1448; 5-formyltetrahydrofolate cyclo-ligase: PGTDC60_0119.
* Tetrahydrofolate <=> 10-Formyltetrahydrofolate. L-Methionyl-tRNA + 10-Formyltetrahydrofolate <=> Tetrahydrofolate + N-Formylmethionyl-tRNA (R03940, EC 2.1.2.9). Catalysed by methionyl-tRNA formyltransferase: fmt (PGTDC60_0299).
* Tetrahydrofolate <=> 5,10-Methenyltetrahydrofolate. 5'-Phosphoribosylglycinamide + 5,10-Methenyltetrahydrofolate + H2O <=> 5'-Phosphoribosyl-N-formylglycinamide + Tetrahydrofolate (R04326, EC 2.1.2.2). Catalysed by phosphoribosylglycinamide formyltransferase 1: purN.
* Folate <=> Tetrahydrofolate. Tetrahydrofolate + 2 NADP+ <=> Folate + 2 NADPH + 2 H+ (R00940, EC 1.5.1.3). Catalysed by dihydrofolate reductase: folA.
* Dihydrofolate <=> Folate. Dihydrofolate + NADP+ <=> Folate + NADPH + H+ (R02236, EC 1.5.1.3). Catalysed by dihydrofolate reductase: folA.
* Thiosulfate <=> Sulfite. Thiosulfate + Cyanide ion <=> Sulfite + Thiocyanate (R01931, EC 2.8.1.1). Catalysed by thiosulfate sulfurtransferase: PGTDC60_0728.
* AMP <=> Adenine. AMP + H2O <=> Adenine + D-Ribose 5-phosphate (R00182, EC 3.2.2.4). Catalysed by AMP nucleosidase: PGTDC60_0870.
* Adenosine <=> Adenine. Adenosine + Orthophosphate <=> Adenine + alpha-D-Ribose 1-phosphate (R01561, EC 2.4.2.1). Catalysed by purine-nucleoside phosphorylase: PGTDC60_1684.
* dADP <=> dAMP. ATP + dAMP <=> ADP + dADP (R01547, EC 2.7.4.3). Catalysed by adenylate kinase: adk.
* dAMP <=> Deoxyadenosine. dAMP + H2O <=> Deoxyadenosine + Orthophosphate (R02088, EC 3.1.3.5). Catalysed by 5'/3'-nucleotidase: surE.
* Deoxyadenosine <=> Adenine. Deoxyadenosine + Orthophosphate <=> Adenine + 2-Deoxy-D-ribose 1-phosphate (R02557, EC 2.4.2.1). Catalysed by purine-nucleoside phosphorylase: PGTDC60_1684.
* ATP <=> dATP. ATP + Formate <=> dATP + CO2 + H2O (R11634, EC 1.1.98.6). Catalysed by ribonucleoside-triphosphate reductase (formate): PGTDC60_1231.
* L-Methionine <=> Methanethiol. L-Methionine + H2O <=> Methanethiol + Ammonia + 2-Oxobutanoate (R00654, EC 4.4.1.11). Catalysed by methionine-gamma-lyase: megL (PGTDC60_1459).
* Cob(I)yrinate a,c diamide <=> Adenosyl cobyrinate a,c diamide. Cob(I)yrinate a,c diamide + ATP <=> Adenosyl cobyrinate a,c diamide + Triphosphate (R05220, EC 2.5.1.17). Catalysed by cob(I)alamin adenosyltransferase: PGTDC60_1053, PGTDC60_1091.
* Hypoxanthine <=> Deoxyinosine. Deoxyinosine + Orthophosphate <=> Hypoxanthine + 2-Deoxy-D-ribose 1-phosphate (R02748, EC 2.4.2.1). Catalysed by purine-nucleoside phosphorylase: PGTDC60_1684.
* IMP <=> Hypoxanthine. IMP + Diphosphate <=> Hypoxanthine + 5-Phospho-alpha-D-ribose 1-diphosphate (R01132, EC 2.4.2.8). Catalysed by hypoxanthine phosphoribosyltransferase: hpt.
* Dimethylallyl diphosphate <=> tRNA containing 6-isopentenyladenosine. Dimethylallyl diphosphate + tRNA adenine <=> Diphosphate + tRNA containing 6-isopentenyladenosine (R01122, EC 2.5.1.75). Catalysed by tRNA dimethylallyltransferase: miaA (PGTDC60_1454), miaA (PGTDC60_1641).
* D-Fructose 1-phosphate <=> Glycerone phosphate. D-Fructose 1-phosphate <=> Glycerone phosphate + D-Glyceraldehyde (R02568, EC 4.1.2.13). Catalysed by fructose-bisphosphate aldolase, class I: fbaB.
* alpha-D-Glucose <=> beta-D-Glucose (R01602, EC 5.1.3.3). Catalysed by aldose 1-epimerase: galM.
* beta-D-Glucose <=> beta-D-Glucose 6-phosphate. ATP + beta-D-Glucose <=> ADP + beta-D-Glucose 6-phosphate (R01600, EC 2.7.1.2). Catalysed by glucokinase: PGTDC60_0564.
* CTP <=> CMP. CTP + H2O <=> CMP + Diphosphate (R00515, EC 3.6.1.-). Catalysed by nucleoside triphosphate pyrophosphatase: maf (PGTDC60_1784).
* CMP <=> Cytidine. CMP + H2O <=> Cytidine + Orthophosphate (R00511, EC 3.1.3.5). Catalysed by 5'/3'-nucleotidase: surE.
* Cytidine <=> Uridine. Cytidine + H2O <=> Uridine + Ammonia (R01878, EC 3.5.4.5). Catalysed by cytidine deaminase: PGTDC60_0027.
* CMP <=> Cytidine. ATP + Cytidine <=> ADP + CMP (R00513, EC 2.7.1.48). Catalysed by uridine kinase: PGTDC60_0557, udk (PGTDC60_1354).
* CMP <=> Cytidine. UTP + Cytidine <=> UDP + CMP (R00516). Catalysed by uridine kinase: PGTDC60_0557, udk.
* CMP <=> Cytidine. GTP + Cytidine <=> GDP + CMP (R00517, EC 2.7.1.48). Catalysed by uridine kinase: PGTDC60_0557, udk.
* CMP <=> Cytidine. dATP + Cytidine <=> dADP + CMP (R01548). Catalysed by uridine kinase: PGTDC60_0557, udk.
* CMP <=> Cytidine. dGTP + Cytidine <=> dGDP + CMP (R02091). Catalysed by uridine kinase: PGTDC60_0557, udk.
* CMP <=> Cytidine. dCTP + Cytidine <=> dCDP + CMP (R02371). Catalysed by uridine kinase: PGTDC60_0557, udk.
* CMP <=> Cytidine. dUTP + Cytidine <=> dUDP + CMP (R02372). Catalysed by uridine kinase: PGTDC60_0557, udk.
* CDP <=> CMP. ATP + CMP <=> ADP + CDP (R00512, EC 2.7.4.25). Catalysed by CMP/dCMP kinase: cmk (PGTDC60_1729).
* dUMP <=> dCMP. dCMP + H2O <=> dUMP + Ammonia (R01663, EC 3.5.4.12). Catalysed by dCMP deaminase: PGTDC60_0121.
* dUTP <=> UTP. UTP + Formate <=> dUTP + CO2 + H2O (R11635, EC 1.1.98.6). Catalysed by ribonucleoside-triphosphate reductase (formate): PGTDC60_1231.
* CTP <=> dCTP. CTP + Formate <=> dCTP + CO2 + H2O (R11636, EC 1.1.98.6). Catalysed by ribonucleoside-triphosphate reductase (formate): PGTDC60_1231.
* L-Lysine <=> (3S)-3,6-Diaminohexanoate (R00461, EC 5.4.3.2). Catalysed by lysine 2,3-aminomutase: kamA (PGTDC60_1138).
* (3S)-3,6-Diaminohexanoate <=> (3S,5S)-3,5-Diaminohexanoate (R03275, EC 5.4.3.3). Catalysed by beta-lysine 5,6-aminomutase alpha subunit: kamD (PGTDC60_1135); beta-lysine 5,6-aminomutase beta subunit: kamE (PGTDC60_1134).
* (3S,5S)-3,5-Diaminohexanoate <=> (S)-5-Amino-3-oxohexanoic acid. (3S,5S)-3,5-Diaminohexanoate + H2O + NAD+ <=> (S)-5-Amino-3-oxohexanoic acid + Ammonia + NADH + H+ (R03349, EC 1.4.1.11). Catalysed by L-erythro-3,5-diaminohexanoate dehydrogenase: PGTDC60_1139.
* (S)-5-Amino-3-oxohexanoic acid <=> L-3-Aminobutyryl-CoA. (S)-5-Amino-3-oxohexanoic acid + Acetyl-CoA <=> L-3-Aminobutyryl-CoA + Acetoacetate (R10564, EC 2.3.1.247). Catalysed by 3-keto-5-aminohexanoate cleavage enzyme: PGTDC60_1140.
* L-3-Aminobutyryl-CoA <=> Crotonoyl-CoA. L-3-Aminobutyryl-CoA <=> Crotonoyl-CoA + Ammonia (R03030, EC 4.3.1.14). Catalysed by 3-aminobutyryl-CoA ammonia-lyase: PGTDC60_1141.
* Glutaconyl-1-CoA <=> Crotonoyl-CoA. Glutaconyl-1-CoA <=> Crotonoyl-CoA + CO2 (R03028, EC 1.3.8.6, 7.2.4.5). Catalysed by carboxybiotin decarboxylase: mmdB.
* D-Lysine <=> (2R,5S)-2,5-Diaminohexanoate (R02852, EC 5.4.3.3). Catalysed by beta-lysine 5,6-aminomutase alpha subunit: kamD; beta-lysine 5,6-aminomutase beta subunit: kamE.
* L-Serine <=> Dehydroalanine. L-Serine <=> Dehydroalanine + H2O (R00590, EC 4.3.1.17). Catalysed by L-serine dehydratase: sda.
* L-Serine <=> 5,10-Methylenetetrahydromethanopterin. L-Serine + 5,6,7,8-Tetrahydromethanopterin <=> 5,10-Methylenetetrahydromethanopterin + Glycine + H2O (R09099, EC 2.1.2.1). Catalysed by glycine hydroxymethyltransferase: glyA.
* Chitobiose <=> N-Acetyl-D-glucosamine. Chitobiose + H2O <=> 2 N-Acetyl-D-glucosamine (R00022, EC 3.2.1.52). Catalysed by beta-N-acetylhexosaminidase: PGTDC60_0011; hexosaminidase: nahA.
* alpha-D-Ribose 1-phosphate <=> D-Ribose 5-phosphate (R01057, EC 5.4.2.2). Catalysed by phosphoglucomutase: PGTDC60_0283.
* UMP <=> UTP. UTP + H2O <=> UMP + Diphosphate (R00662, EC 3.6.1.-). Catalysed by nucleoside triphosphate pyrophosphatase: maf.
* UMP <=> Uridine. UMP + H2O <=> Uridine + Orthophosphate (R00963, EC 3.1.3.5). Catalysed by 5'/3'-nucleotidase: surE.
* UMP <=> Uracil. UMP + Diphosphate <=> Uracil + 5-Phospho-alpha-D-ribose 1-diphosphate (R00966, EC 2.4.2.9). Catalysed by uracil phosphoribosyltransferase: upp (PGTDC60_1869).
* UMP <=> Uridine. UTP + Uridine <=> UDP + UMP (R00967). Catalysed by uridine kinase: PGTDC60_0557, udk.
* UMP <=> Uridine. GTP + Uridine <=> GDP + UMP (R00968, EC 2.7.1.48). Catalysed by uridine kinase: PGTDC60_0557, udk.
* UMP <=> Uridine. ITP + Uridine <=> IDP + UMP (R00970). Catalysed by uridine kinase: PGTDC60_0557, udk.
* UMP <=> Uridine. dGTP + Uridine <=> dGDP + UMP (R01880). Catalysed by uridine kinase: PGTDC60_0557, udk.
* UMP <=> Uridine. dTTP + Uridine <=> dTDP + UMP (R02097). Catalysed by uridine kinase: PGTDC60_0557, udk.
* UMP <=> Uridine. dCTP + Uridine <=> dCDP + UMP (R02327). Catalysed by uridine kinase: PGTDC60_0557, udk.
* UMP <=> Uridine. dUTP + Uridine <=> dUDP + UMP (R02332). Catalysed by uridine kinase: PGTDC60_0557, udk.
* Thiamin diphosphate <=> Thiamin monophosphate. Thiamin diphosphate + H2O <=> Thiamin monophosphate + Orthophosphate (R00615, EC 3.6.1.-). Catalysed by ribosome biogenesis GTPase / thiamine phosphate phosphatase: PGTDC60_0169.
* Thiamin diphosphate <=> Thiamin triphosphate. Thiamin diphosphate + ADP <=> Thiamin triphosphate + AMP (R11319, EC 2.7.4.3). Catalysed by adenylate kinase: adk.
* 2-Polyprenyl-6-methoxy-1,4-benzoquinone <=> 2-Polyprenyl-3-methyl-6-methoxy-1,4-benzoquinone. 2-Polyprenyl-6-methoxy-1,4-benzoquinone + S-Adenosyl-L-methionine <=> 2-Polyprenyl-3-methyl-6-methoxy-1,4-benzoquinone + S-Adenosyl-L-homocysteine (R08774). Catalysed by demethylmenaquinone methyltransferase / 2-methoxy-6-polyprenyl-1,4-benzoquinol methylase: ubiE.
* Links Ubiquinol and Ubiquinone. 2 Ubiquinol + Oxygen + 4 H+ <=> 2 Ubiquinone + 2 H2O + 4 H+ (R11325, EC 7.1.1.7). Catalysed by cytochrome bd ubiquinol oxidase subunit I: cydA (PGTDC60_0828); cytochrome bd ubiquinol oxidase subunit II: cydB (PGTDC60_0827).
* meso-2,6-Diaminoheptanedioate <=> UDP-N-acetylmuramoyl-L-alanyl-gamma-D-glutamyl-meso-2,6-diaminopimelate. ATP + UDP-N-acetylmuramoyl-L-alanyl-D-glutamate + meso-2,6-Diaminoheptanedioate <=> ADP + Orthophosphate + UDP-N-acetylmuramoyl-L-alanyl-gamma-D-glutamyl-meso-2,6-diaminopimelate (R02788, EC 6.3.2.13). Catalysed by UDP-N-acetylmuramoyl-L-alanyl-D-glutamate--2,6-diaminopimelate ligase: murE (PGTDC60_1700).
